585528.6 (emmamglass/bacterialvaginosis_interactions): Streptomycin biosynthesis
Organism: Gardnerella vaginalis ATCC 14018 = JCM 11026
6 reactions and 11 genes.
The model file names no subsystems; reactions are grouped by the subsystem or pathway that their identifiers have in BiGG, VMH, KEGG or MetaCyc, so a group may be only a fragment of its pathway.
Identifiers like gvg:HMPREF0421_20174 are KEGG genes, often of other species, which seem to stand in for this genome's matching genes.

1. Hexokinase (rxn34232_c), EC 2.7.1.1, 2.7.1.2
   ATP + D-Glucose <-> D-glucose-6-phosphate + ADP + H+  (cytosol)
   Genes: gvg:HMPREF0421_20174 or cth:Cthe_0390 or art:Arth_0580 or gvg:HMPREF0421_20897 or tto:Thethe_01622 or pmo:Pmob_0855

2. 1D-myo-inositol-3-phosphate lyase (isomerizing) (rxn38174_c), EC 5.5.1.4
   6-O-phosphonato-alpha-D-glucopyranose -> Inositol 3-phosphate  (cytosol)
   Genes: gvg:HMPREF0421_20264

3. Myo-Inositol-1(Or 4)-Monophosphatase (rxn28001_c), EC 3.1.3.25
   Inositol 3-phosphate + H2O -> Phosphate + L-Inositol  (cytosol)
   Genes: gvg:HMPREF0421_20796

4. Dttp:Alpha-D-Glucose-1-Phosphate Thymidylyltransferase (rxn33715_c), EC 2.7.7.24
   TTP + Glucose-1-phosphate <-> PPi + dTDPglucose  (cytosol)
   Genes: gvg:HMPREF0421_20399

5. Dtdp-Glucose 4,6-Dehydratase (rxn33182_c), EC 4.2.1.46
   dTDPglucose -> dTDP-4-oxo-6-deoxy-D-glucose + H2O  (cytosol)
   Genes: gvg:HMPREF0421_20401

6. dTDP-4-dehydro-6-deoxy-D-glucose 3,5-epimerase (rxn02000_c), EC 5.1.3.13
   dTDP-4-oxo-6-deoxy-D-glucose <-> dTDP-4-oxo-L-rhamnose  (cytosol)
   Genes: mhos:CXR34_13810